Path2Models BMID000000141059: Xylene degradation
Organism: Streptococcus agalactiae serotype III (strain NEM316)
2 reactions and 2 genes.
The model assigns no subsystems; reactions are grouped by the KEGG pathway of their KEGG reaction, so a group may be only a fragment of its pathway. Arrows are two-way because the pipeline did not curate directions.

- H(+) + NADH(2-) + acetyl-CoA(4-) ⇌ CoA + acetaldehyde + NAD(+) in the intracellular. acetaldehyde:NAD+ oxidoreductase (CoA-acetylating) (EC 1.2.1.10), encoded by gbs0053. KEGG R00228.
- 2-Hydroxy-5-methyl-cis,cis-muconate ⇌ 5-methyl-2-oxo-3-hexene-1,6-dioate in the intracellular. 2-Hydroxy-5-methyl-cis,cis-muconate 2-Oxo-5-methyl-cis-muconate isomerase (EC 5.3.2.-), encoded by gbs1111. KEGG R05389.